SRR9275274.asm1 (Gibbons-Lab/2021_microbiome_course_data): One carbon pool by folate
Organism: an organism or community that the file does not name
3 reactions and 4 genes.
The model file names no subsystems; reactions are grouped by the subsystem or pathway that their identifiers have in BiGG, VMH, KEGG or MetaCyc, so a group may be only a fragment of its pathway.

1. Dihydrofolate reductase (NAD+) (DHFR2i), EC 1.5.1.3
   7,8-Dihydrofolate + H+ + NADH → NAD+ + 5,6,7,8-Tetrahydrofolate  (cytosol)
   Genes: k141_38_85
   KEGG R00936; MetaNetX MNXR97402

2. Glycine cleavage complex (GCCb), EC 2.1.2.10
   S Aminomethyldihydrolipoylprotein CH6NS2X + 5,6,7,8-Tetrahydrofolate → Dihydrolipolprotein H2S2X + 5,10-Methylenetetrahydrofolate + Ammonium  (cytosol)
   Genes: k141_89_117 or (k141_89_117 and k141_99_109)
   KEGG R04125; MetaNetX MNXR100068

3. FGFT_1
   N1-(5-Phospho-D-ribosyl)glycinamide + H2O + 5,10-Methenyltetrahydrofolate → N2-Formyl-N1-(5-phospho-D-ribosyl)glycinamide + 2 H+ + 5,6,7,8-Tetrahydrofolate  (cytosol)
   Genes: k141_30_144

Genes: k141_38_85, k141_30_144, k141_89_117, k141_99_109